iCN718 strain model 470.1765: Cysteine metabolism
Organism: Acinetobacter baumannii strain 470.1765
12 reactions and 10 genes.

reaction | equation | compartment | EC | gene rule | PMID
L-Cystine Lysteine-lyase (deaminating) | L Cystine C6H12N2O4S2 + H2O -> Ammonium + Pyruvate + Thiocysteine | cytosol | 4.4.1.1, 4.4.1.8, 4.4.1. | ABAYE0405 | -
D-cysteine desulfhydrase | D-Cysteine + H2O <-> Hydrogen sulfide + Ammonium + Pyruvate | cytosol | 4.4.1.15 | ABAYE3037 | -
Cysteine synthase | O-Acetyl-L-serine + Hydrogen sulfide -> Acetate + L-Cysteine + H+ | cytosol | 2.5.1.47, 2.5.1.65 | ABAYE3184 or ABAYE3696 | -
ASPA1 | L-Cysteate + 2-Oxoglutarate <-> Acetate + L-Glutamate | cytosol | - | ABAYE0951 | -
Cysteine transaminase | L-Glutamate + Mercaptopyruvate -> 2-Oxoglutarate + L-Cysteine | cytosol | 2.6.1.1, 2.6.1.3 | ABAYE0951 | -
ASPA2 | 3-Sulfino-L-alanine + 2-Oxoglutarate -> 3-Sulfinopyruvate + L-Glutamate | cytosol | - | ABAYE0951 | -
Cysteine Desulfhydrase | L-Cysteine + H2O -> Hydrogen sulfide + Ammonium + Pyruvate | cytosol | 4.4.1.1, 4.4.1.28, 4.4.1.8 | ABAYE0405 | -
Cysteinyl-tRNA synthetase | ATP C10H12N5O13P3 + L-Cysteine + TRNA(Cys) -> AMP C10H12N5O7P + L-Cysteinyl-tRNA(Cys) + Diphosphate | cytosol | 6.1.1.15, 6.1.1.16 | ABAYE2493 | -
Serine O-acetyltransferase | Acetyl-CoA + L-Serine <-> O-Acetyl-L-serine + Coenzyme A | cytosol | 2.3.1.30 | ABAYE2191 or ABAYE2248 | -
O-acetyl-L-serine sulfhydrylase | O-Acetyl-L-serine + Thiosulfate -> Acetate + S-Sulfo-L-cysteine | cytosol | 2.5.1.47 | ABAYE3184 or ABAYE3696 | -
Cysteine synthase  Thiosulfate | O-Acetyl-L-serine + Reduced thioredoxin + Thiosulfate -> Acetate + L-Cysteine + H+ + Sulfite + Oxidized thioredoxin | cytosol | 2.5.1.47, 2.5.1.49, 4.2.99.8 | ABAYE3184 or ABAYE3696 or ABAYE0264 | -
L-Serine hydro-lyase | L-Serine -> 2-Aminoacrylate + H2O | cytosol | 4.3.1.17 | ABAYE2377 | -